One subsystem of Path2Models BMID000000141471, a genome-scale metabolic model of Streptococcus pseudopneumoniae (strain IS7493): 1 reaction and 3 genes.
The model assigns no subsystems; reactions are grouped by the KEGG pathway of their KEGG reaction, so a group may be only a fragment of its pathway. Arrows are two-way because the pipeline did not curate directions.

- sedoheptulose 7-phosphate(2-) + 1-deoxy-1-imino-D-erythrose 4-phosphate ⇌ 3-amino-3-deoxy-D-fructose 6-phosphate + D-ribose 5-phosphate in the intracellular. sedoheptulose-7-phosphate:D-glyceraldehyde-3-phosphate glycolaldehydetransferase (EC 2.2.1.-, 2.2.1.1), encoded by tkt or SPPN_RS10690 or SPPN_RS10695. KEGG R06590.

Subsystem: Biosynthesis of ansamycins